One subsystem of Path2Models BMID000000141411, a genome-scale metabolic model of Thermoplasma volcanium (strain ATCC 51530 / DSM 4299 / JCM 9571 / NBRC 15438 / GSS1): 24 reactions and 47 genes.
The model assigns no subsystems; reactions are grouped by the KEGG pathway of their KEGG reaction, so a group may be only a fragment of its pathway. Arrows are two-way because the pipeline did not curate directions.

- ADP + phosphate + succinyl-CoA(5-) <=> CoA + succinate(2-) + ATP in the intracellular. Succinate:CoA ligase (ADP-forming) (EC 6.2.1.4, 6.2.1.5), encoded by sucD or sucC.
- H(+) + succinate(2-) + FAD <=> H(+) + FADH2 + fumarate(2-) in the intracellular. Succinate:(acceptor) oxidoreductase (EC 1.3.5.1, 1.3.99.1), encoded by TVG_RS04020 or TVG_RS04025 or TVG_RS04030 or TVG_RS04035.
- H2O + fumarate(2-) <=> (S)-malate in the intracellular. (S)-malate hydro-lyase (fumarate-forming) (EC 4.2.1.2), encoded by TVG_RS07145.
- H(+) + NADH(2-) + oxaloacetate <=> NAD(+) + (S)-malate in the intracellular. (S)-malate:NAD+ oxidoreductase (EC 1.1.1.299, 1.1.1.37, 1.1.1.38), encoded by mdh.
- succinyl-CoA(5-) + (S)-malate <=> (S)-malyl-CoA + succinate(2-) in the intracellular. succinyl-CoA:malate CoA-transferase (EC 2.8.3.-), encoded by sucD or sucC.
- H(+) + NADH(2-) + acetoacetyl-CoA(4-) <=> (S)-3-hydroxybutanoyl-CoA(4-) + NAD(+) in the intracellular. (S)-3-Hydroxybutanoyl-CoA:NAD+ oxidoreductase (EC 1.1.1.157, 1.1.1.211, 1.1.1.35), encoded by TVG_RS04460 or TVG_RS05855 or TVG_RS07000.
- H2O + crotonoyl-CoA(4-) <=> (S)-3-hydroxybutanoyl-CoA(4-) in the intracellular. (S)-3-Hydroxybutanoyl-CoA hydro-lyase (EC 4.2.1.-, 4.2.1.116, 4.2.1.17, 4.2.1.55), encoded by TVG_RS07000.
- H2O + cis-aconitate(3-) <=> isocitrate(3-) in the intracellular. isocitrate hydro-lyase (cis-aconitate-forming) (EC 4.2.1.3), encoded by acnA.
- CO(2) + 2-oxoglutarate + NADPH <=> NADP(+) + isocitrate(3-) in the intracellular. Isocitrate:NADP+ oxidoreductase (decarboxylating) (EC 1.1.1.42), encoded by icd.
- (6R)-5,10-methylenetetrahydrofolate + NADP(+) <=> (6R)-5,10-methenyltetrahydrofolate + NADPH in the intracellular. 5,10-methylenetetrahydrofolate:NADP+ oxidoreductase (EC 1.5.1.5), encoded by folD.
- H2O + (6R)-5,10-methenyltetrahydrofolate <=> H(+) + 10-formyltetrahydrofolate(2-) in the intracellular. 5,10-Methenyltetrahydrofolate 5-hydrolase (decyclizing) (EC 3.5.4.9, 6.3.4.3), encoded by folD.
- ATP + formate + (6S)-5,6,7,8-tetrahydrofolate <=> 10-formyltetrahydrofolate(2-) + ADP + phosphate in the intracellular. Formate:tetrahydrofolate ligase (ADP-forming) (EC 3.5.4.9, 6.3.4.3), encoded by TVG_RS00465 or purH or purN.
- H(+) + NADPH + acryloyl-CoA(4-) <=> NADP(+) + propionyl-CoA(4-) in the intracellular. propanoyl-CoA:NADP+ 2-oxidoreductase (EC 1.3.1.-, 1.3.1.84), encoded by TVG_RS05085.
- formate + NADP(+) <=> CO(2) + NADPH in the intracellular. formate:NADP+ oxidoreductase (EC 1.2.1.2, 1.2.1.43), encoded by fdhF or fdhF.
- H(+) + CO(2) + reduced ferredoxin + acetyl-CoA(4-) <=> CoA + oxidized ferredoxin + pyruvate in the intracellular. pyruvate:ferredoxin 2-oxidoreductase (CoA-acetylating) (EC 1.2.7.-, 1.2.7.1), encoded by TVG_RS04495 or TVG_RS04500 or porA or TVG_RS04510 or lpdA or TVG_RS00520 or TVG_RS00525 or TVG_RS00530 or TVG_RS07400.
- 2 H(+) + CO(2) + 2 reduced ferredoxin + succinyl-CoA(5-) <=> CoA + 2 oxidized ferredoxin + 2-oxoglutarate in the intracellular. 2-oxoglutarate:ferredoxin oxidoreductase (decarboxylating) (EC 1.2.7.3), encoded by TVG_RS04560 or TVG_RS04565 or TVG_RS07135 or TVG_RS07140 or lpdA or TVG_RS07400.
- pyruvate + ATP + phosphate <=> H(+) + diphosphate(3-) + AMP + phosphoenolpyruvate in the intracellular. ATP:pyruvate,phosphate phosphotransferase (EC 2.7.9.1), encoded by ppdK.
- H(+) + oxaloacetate + phosphate <=> CO(2) + H2O + phosphoenolpyruvate in the intracellular. phosphate:oxaloacetate carboxy-lyase (adding phosphate;phosphoenolpyruvate-forming) (EC 4.1.1.31), encoded by TVG_RS01045.
- H2O + pyruvate + ATP <=> 2 H(+) + AMP + phosphoenolpyruvate + phosphate in the intracellular. ATP:pyruvate,water phosphotransferase (EC 2.7.9.2), encoded by pyk.
- diphosphate(3-) + AMP + acetyl-CoA(4-) <=> CoA + acetate + ATP in the intracellular. Acetate:CoA ligase (AMP-forming) (EC 6.2.1.1), encoded by TVG_RS00645 or acs or TVG_RS06775 or TVG_RS06785.
- H2O + cis-aconitate(3-) <=> citrate in the intracellular. citrate hydro-lyase (cis-aconitate-forming) (EC 4.2.1.3, 4.2.1.4), encoded by acnA.
- CoA + citrate + ATP <=> acetyl-CoA(4-) + oxaloacetate + ADP + phosphate in the intracellular. acetyl-CoA:oxaloacetate C-acetyltransferase [(pro-S)-carboxymethyl-forming, ADP-phosphorylating] (EC 2.3.3.8, 4.1.3.6), encoded by gltA.
- CoA + acetoacetyl-CoA(4-) <=> 2 acetyl-CoA(4-) in the intracellular. Acetyl-CoA:acetyl-CoA C-acetyltransferase (EC 2.3.1.16, 2.3.1.9), encoded by TVG_RS00355 or TVG_RS00695 or TVG_RS03410 or TVG_RS06745 or TVG_RS06970.
- succinyl-CoA(5-) <=> (R)-methylmalonyl-CoA(5-) in the intracellular. (R)-Methylmalonyl-CoA CoA-carbonylmutase (EC 5.4.99.2), encoded by TVG_RS04165 or TVG_RS04170.

Genes: TVG_RS04495, TVG_RS04500, porA, TVG_RS04510, lpdA, TVG_RS00520, TVG_RS00525, TVG_RS00530, TVG_RS07400, TVG_RS00645, acs, TVG_RS06775, TVG_RS06785, TVG_RS04560, TVG_RS04565, TVG_RS07135, TVG_RS07140, sucD, sucC, TVG_RS07145, acnA, mdh, TVG_RS00355, TVG_RS00695, TVG_RS03410, TVG_RS06745, TVG_RS06970, TVG_RS04165, TVG_RS04170, icd, ppdK, TVG_RS04020, TVG_RS04025, TVG_RS04030, TVG_RS04035, folD, TVG_RS00465, purH, purN, TVG_RS04460, TVG_RS05855, TVG_RS07000, gltA, TVG_RS01045, pyk, TVG_RS05085, fdhF

Subsystem: Carbon fixation pathways in prokaryotes